Pyrimidine catabolism in an organism or community that the file does not name
Subsystem of SRR9219852.asm1 (Gibbons-Lab/2021_microbiome_course_data), a genome-scale metabolic model of an organism or community that the file does not name. It holds 5 reactions and 3 genes.
The model file names no subsystems; reactions are grouped by the subsystem or pathway that their identifiers have in BiGG, VMH, KEGG or MetaCyc, so a group may be only a fragment of its pathway.

reaction | equation | compartment | EC | gene rule | PMID
Dihydropyrimidinase (5,6-dihydrouracil) | 5,6-dihydrouracil + H2O => N-Carbamoyl-beta-alanine + H+ | cytosol | 3.5.2.2 | k141_77_282 | -
B-ureidopropionase | N-Carbamoyl-beta-alanine + H2O + 2 H+ => Beta-Alanine + CO2 + Ammonium | cytosol | 3.5.1.6 | - | -
Dihydropyrimidinase (dihydrothymine) | 5,6-Dihydrothymine + H2O => 3-Ureidoisobutyrate + H+ | cytosol | 3.5.2.2 | k141_77_282 | -
Dihydrouracil dehydrogenase (NADP) | 5,6-dihydrouracil + NADP+ <=> H+ + NADPH + Uracil | cytosol | 1.3.1.2 | k141_103_105 or (k141_103_105 and k141_112_55) | -
Dihydrothymin dehydrogenase (NADP) | 5,6-Dihydrothymine + NADP+ <=> H+ + NADPH + Thymine | cytosol | 1.3.1.2 | k141_103_105 or (k141_103_105 and k141_112_55) | -

Genes: k141_77_282, k141_103_105, k141_112_55